DNA replication - Ehrlichia chaffeensis Wakulla
KEGG pathway echw03030
Organism: Ehrlichia chaffeensis Wakulla (Prokaryotes > Bacteria > Alphaproteobacteria > Ehrlichia)
The steps and any description are KEGG's general ones. This genome's genes are matched to them by orthology.
Class: Genetic Information Processing > Replication and repair

A complex network of interacting proteins and enzymes is required for DNA replication. Generally, DNA replication follows a multistep enzymatic pathway. At the DNA replication fork, a DNA helicase (DnaB or MCM complex) precedes the DNA synthetic machinery and unwinds the duplex parental DNA in cooperation with the SSB or RPA. On the leading strand, replication occurs continuously in a 5 to 3 direction, whereas on the lagging strand, DNA replication occurs discontinuously by synthesis and joining of short Okazaki fragments. In prokaryotes, the leading strand replication apparatus consists of a DNA polymerase (pol III core), a sliding clamp (beta), and a clamp loader (gamma delta complex). The DNA primase (DnaG) is needed to form RNA primers. Normally, during replication of the lagging-strand DNA template, an RNA primer is removed either by an RNase H or by the 5 to 3 exonuclease activity of DNA pol I, and the DNA ligase joins the Okazaki fragments. In eukaryotes, three DNA polymerases (alpha, delta, and epsilon) have been identified. DNA primase forms a permanent complex with DNA polymerase alpha. PCNA and RFC function as a clamp and a clamp loader. FEN 1 and RNase H1 remove the RNA from the Okazaki fragments and DNA ligase I joins the DNA.

## Genes
dnaQ (ECHWAK_0591): DNA polymerase III, epsilon subunit [K02342; EC 2.7.7.7]
dnaE1 (ECHWAK_0226): DNA polymerase III subunit alpha [K02337; EC 2.7.7.7]
dnaX (ECHWAK_0016): DNA polymerase III, subunit gamma and tau [K02343; EC 2.7.7.7]
ECHWAK_0336: ATPase associated with various cellular activities family protein [K02341; EC 2.7.7.7]
holA (ECHWAK_0965): DNA polymerase III, delta subunit [K02340; EC 2.7.7.7]
ECHWAK_0154: DNA polymerase III, beta subunit [K02338; EC 2.7.7.7]
dnaB (ECHWAK_0666): replicative DNA helicase [K02314; EC 5.6.2.3]
dnaG (ECHWAK_0376): DNA primase [K02316; EC 2.7.7.101]
ssb (ECHWAK_0324): single-stranded DNA-binding family protein [K03111]
ECHWAK_0835: RNase H family protein [K03469; EC 3.1.26.4]
rnhB (ECHWAK_0211): ribonuclease HII [K03470; EC 3.1.26.4]
ligA (ECHWAK_0804): DNA ligase, NAD-dependent [K01972; EC 6.5.1.2]
